One subsystem of AGORA2 Campylobacter jejuni subsp jejuni 55037, a genome-scale metabolic model of Campylobacter jejuni subsp jejuni 55037, version 2.01: 3 reactions and 4 genes.

1. NADPH protein-disulfide oxidoreductase
   NADP+ + Protein dithiol <=> H+ + NADPH + Protein disulfide  (cytosol)
   Genes: CJE12_RS08185

2. triphosphoribosyl-dephospho-CoA synthase
   ATP + Dephospho-CoA + H+ <=> Adenine + 2-(5-triphosphoribosyl)-3-dephospho-CoA  (cytosol)
   Genes: CJE12_RS07860 or WP_002831283.1

3. Peptide-methionine thioredoxin-disulfide S-oxidoreductase
   H2O + Peptide-L-methionine + Oxidized thioredoxin <=> Peptide-L-methionine (R)-S-oxide + Reduced thioredoxin  (cytosol)
   Genes: CJE12_RS05565

Subsystem: Others